iFF708 (Sophlechim/Modelagem-in-silico-de-plataformas-microbianas-em-escala-gen-mica): Glutathione metabolism
Organism: Saccharomyces cerevisiae S288C
7 reactions and 7 genes.

1. Glutamate--cysteine ligase (GSH1), EC 6.3.2.2
   L-glutamate_C5H9NO4 + ATP_C10H16N5O13P3 + L-cysteine_C3H7NO2S → gamma-L-glutamyl-L-cysteine_C8H14N2O5S + phosphate_H3O4P + ADP_C10H15N5O10P2  (cytosol)
   Genes: GSH1

2. Glutathione synthetase (GSH2), EC 6.3.2.3
   gamma-L-glutamyl-L-cysteine_C8H14N2O5S + ATP_C10H16N5O13P3 + glycine_C2H5NO2 → phosphate_H3O4P + glutathione_C10H17N3O6S + ADP_C10H15N5O10P2  (cytosol)
   Genes: GSH2

3. Glutathione peroxidase 1 (GPX1), EC 1.11.1.9
   hydrogen peroxide_H2O2 + 2 glutathione_C10H17N3O6S ⇌ oxidized glutathione_C20H32N6O12S2  (cytosol)
   Genes: GPX1

4. Glutathione peroxidase 2 (GPX2), EC 1.11.1.9
   hydrogen peroxide_H2O2 + 2 glutathione_C10H17N3O6S ⇌ oxidized glutathione_C20H32N6O12S2  (cytosol)
   Genes: GPX2

5. Glutathione reductase (GLR1), EC 1.8.1.7
   NADPH_C21H30N7O17P3 + oxidized glutathione_C20H32N6O12S2 → NADP(+)_C21H28N7O17P3 + glutathione_C10H17N3O6S  (cytosol)
   Genes: GLR1

6. Gamma-glutamyltransferase (ECM38), EC 2.3.2.2
   L-alanine_C3H7NO2 + glutathione_C10H17N3O6S → L-cysteinylglycine_C5H10N2O3S + R-S-alanylglycine_C5H9N2O3SR  (cytosol)
   Genes: ECM38

7. Peroxiredoxin HYR1 (HYR1), EC 1.11.1.15
   hydrogen peroxide_H2O2 + 2 glutathione_C10H17N3O6S ⇌ oxidized glutathione_C20H32N6O12S2  (cytosol)
   Genes: HYR1